# Pentose and glucuronate interconversions - Bacillus amyloliquefaciens DSM 7
KEGG pathway bao00040
Organism: Bacillus amyloliquefaciens DSM 7 (Prokaryotes > Bacteria > Bacilli > Bacillus)
Derived from the reference map by orthology, which does not show that the pathway is active here.
Class: Metabolism > Carbohydrate metabolism

Reactions
- UDP-glucose <=> UDP-glucuronate. UDP-glucose + H2O + 2 NAD+ <=> UDP-glucuronate + 2 NADH + 2 H+ (R00286, EC 1.1.1.22). Catalysed by UDPglucose 6-dehydrogenase: tuaD (BAMF_3399), ywqF (BAMF_3467).
- Xylitol <=> D-Xylulose. Xylitol + NAD+ <=> D-Xylulose + NADH + H+ (R01896, EC 1.1.1.14). Catalysed by L-iditol 2-dehydrogenase: gutB3 (BAMF_0606).
- D-Xylulose <=> D-Xylulose 5-phosphate. ATP + D-Xylulose <=> ADP + D-Xylulose 5-phosphate (R01639, EC 2.7.1.17). Catalysed by xylulokinase: xylB (BAMF_1829).
- D-Glucose 1-phosphate => UDP-glucose. UTP + D-Glucose 1-phosphate <=> Diphosphate + UDP-glucose (R00289, EC 2.7.7.9). Catalysed by UTP--glucose-1-phosphate uridylyltransferase: yngB (BAMF_1926), gtaB (BAMF_3408).
- D-Altronate => 2-Dehydro-3-deoxy-D-gluconate. D-Altronate <=> 2-Dehydro-3-deoxy-D-gluconate + H2O (R01540, EC 4.2.1.7). Catalysed by altronate hydrolase: uxaA (BAMF_1322).
- D-Xylulose <=> D-Lyxose (R01898, EC 5.3.1.15). Catalysed by D-lyxose ketol-isomerase: ydaE (BAMF_0386).
- Pectate => 4-(4-Deoxy-alpha-D-gluc-4-enuronosyl)-D-galacturonate. Pectate <=> 4-(4-Deoxy-alpha-D-gluc-4-enuronosyl)-D-galacturonate + Pectate (R02361, EC 4.2.2.2). Catalysed by pectate lyase: pel (BAMF_0717).
- D-Ribulose 5-phosphate <=> D-Xylulose 5-phosphate (R01529, EC 5.1.3.1). Catalysed by ribulose-phosphate 3-epimerase: rpe (BAMF_1651).
- D-Ribulose <=> D-Ribulose 5-phosphate. ATP + D-Ribulose <=> ADP + D-Ribulose 5-phosphate (R01526, EC 2.7.1.16). Catalysed by L-ribulokinase: araB (BAMF_2684).
- L-Arabinose <=> L-Ribulose (R01761, EC 5.3.1.4). Catalysed by L-arabinose isomerase: araA (BAMF_2685).
- L-Ribulose <=> L-Ribulose 5-phosphate. ATP + L-Ribulose <=> ADP + L-Ribulose 5-phosphate (R02439, EC 2.7.1.16). Catalysed by L-ribulokinase: araB.
- L-Ribulose 5-phosphate <=> D-Xylulose 5-phosphate (R05850, EC 5.1.3.4). Catalysed by L-ribulose-5-phosphate 4-epimerase: araD (BAMF_2683).
